Gut microbiome atlas model msp_0391: Peptidoglycan biosynthesis
Organism: Oscillibacter sp. CAG:155 (metagenomic species pangenome msp_0391)
10 reactions.
The model file names no subsystems; reactions are grouped by the subsystem or pathway that their identifiers have in BiGG, VMH, KEGG or MetaCyc, so a group may be only a fragment of its pathway.

1. UDP-N-acetylmuramoyl-L-alanyl-D-glutamyl-L-lysine:alanyl-D-alanine, EC 6.3.2.10
   ATP + Ala-Ala + UDP-N-acetylmuramoyl-L-alanyl-D-glutamyl-L-lysine -> ADP + Phosphate + H+ + UDP-N-acetylmuramoyl-L-alanyl-D-glutamyl-L-lysyl-D-alanyl-D-alanine  (cytosol)

2. UDP-N-acetylmuramoyl-L-alanyl-D-glutamyl-L-lysine:alanyl-D-alanine, EC 6.3.2.10
   ATP + Ala-Ala + UDP-N-acetylmuramoyl-L-alanyl-gamma-D-glutamyl-L-lysine -> ADP + Phosphate + H+ + UDPMurAc(oyl-L-Ala-D-gamma-Glu-L-Lys-D-Ala-D-Ala)  (cytosol)

3. UDPMurAc(oyl-L-Ala-D-gamma-Glu-L-Lys-D-Ala-D-Ala):undecaprenyl-, EC 2.7.8.13
   Undecaprenylphosphate + UDPMurAc(oyl-L-Ala-D-gamma-Glu-L-Lys-D-Ala-D-Ala) <-> UMP + MurAc(oyl-L-Ala-D-gamma-Glu-L-Lys-D-Ala-D-Ala)-diphospho- undecaprenol  (cytosol)

4. UDPMurAc(oyl-L-Ala-D-gamma-Glu-L-Lys-D-Ala-D-Ala):undecaprenyl-, EC 2.7.8.13
   Undecaprenylphosphate + UDP-N-acetylmuramoyl-L-alanyl-D-glutamyl-6-carboxy-L-lysyl-D-alanyl- D-alanine <-> UMP + Undecaprenyl-diphospho-N-acetylmuramoyl-L-alanyl-D-glutamyl-meso-2-6-diaminopimeloyl-D-alanyl-D-alanine  (cytosol)

5. UDP-N-acetylglucosamine-N-acetylmuramyl-(pentapeptide)pyrophosphoryl-undecaprenol N-acetylglucosamine transferase, EC 2.4.1.227
   UDP-N-acetylglucosamine + Undecaprenyl-diphospho-N-acetylmuramoyl-L-alanyl-D-glutamyl-meso-2-6-diaminopimeloyl-D-alanyl-D-alanine <-> UDP + Undecaprenyl-diphospho-N-acetylmuramoyl--N-acetylglucosamine-L-ala-D-glu-meso-2-6-diaminopimeloyl-D-ala-D-ala  (cytosol)

6. UDP-N-acetylglucosamine-N-acetylmuramyl-(pentapeptide)pyrophosphoryl-undecaprenol N-acetylglucosamine transferase, EC 2.4.1.227
   UDP-N-acetylglucosamine + MurAc(oyl-L-Ala-D-gamma-Glu-L-Lys-D-Ala-D-Ala)-diphospho- undecaprenol <-> UDP + Undecaprenyl-diphospho-N-acetylmuramoyl-(N-acetylglucosamine)-L-alanyl-gamma-D-glutamyl-L-lysyl-D-alanyl-D-alanine  (cytosol)

7. Undecaprenyl-diphospho-N-acetylmuramoyl-(N-acetylglucosamine)-, EC 6.3.1.2
   ATP + NH3 + Undecaprenyl-diphospho-N-acetylmuramoyl-(N-acetylglucosamine)-L-alanyl-gamma-D-glutamyl-L-lysyl-D-alanyl-D-alanine -> ADP + Phosphate + H+ + Undecaprenyl-diphospho-N-acetylmuramoyl-(N-acetylglucosamine)-L-alanyl-D-isoglutaminyl-L-lysyl-D-alanyl-D-alanine  (cytosol)

8. glycyl-tRNA:undecaprenyl-diphospho-N-acetylmuramoyl-(N-acetylglucosamine)-L-alanyl-D-isoglutaminyl-L-lysyl-D-alanyl-D-alanine N6-glycyltransferase, EC 2.3.2.-
   Undecaprenyl-diphospho-N-acetylmuramoyl-(N-acetylglucosamine)-L-alanyl-D-isoglutaminyl-L-lysyl-D-alanyl-D-alanine + Glycyl-tRNA(Gly) <-> tRNA(Gly) + Und-PP-MurNAc-(GlcNAc)-L-Ala-D-isoglutaminyl-L-Lys-(Gly)-D-Ala-D-Ala  (cytosol)

9. ATP:undecaprenol phosphotransferase, EC 2.7.1.66
   ATP + Undecaprenol -> ADP + Undecaprenylphosphate  (cytosol)

10. Undecaprenyl-diphosphate phosphohydrolase, EC 3.6.1.27
   H2O + Bactoprenyl diphosphate -> Phosphate + H+ + Undecaprenylphosphate  (cytosol)